Cardiolipin Biosynthesis CL(18:2(9Z,12Z)/20:3(11Z,14Z,17Z)/18:1(9Z)/22:5(4Z,7Z,10Z,13Z,16Z)) (PW249853)

Organism: Homo sapiens
Category: Metabolic

Description
Cardiolipin (CL) is an important component of the inner mitochondrial membrane where it constitutes about 20% of the total lipid composition. It is essential for the optimal function of numerous enzymes that are involved in mitochondrial energy metabolism (Wikipedia). Cardiolipin biosynthesis occurs mainly in the mitochondria, but there also exists an alternative synthesis route for CDP-diacylglycerol that takes place in the endoplasmic reticulum. This second route may supplement this pathway. All membrane-localized enzymes are coloured dark green in the image. First, dihydroxyacetone phosphate (or glycerone phosphate) from glycolysis is used by the cytosolic enzyme glycerol-3-phosphate dehydrogenase [NAD(+)] to synthesize sn-glycerol 3-phosphate. Second, the mitochondrial outer membrane enzyme glycerol-3-phosphate acyltransferase esterifies an acyl-group to the sn-1 position of sn-glycerol 3-phosphate to form 1-acyl-sn-glycerol 3-phosphate (lysophosphatidic acid or LPA). Third, the enzyme 1-acyl-sn-glycerol-3-phosphate acyltransferase converts LPA into phosphatidic acid (PA or 1,2-diacyl-sn-glycerol 3-phosphate) by esterifying an acyl-group to the sn-2 position of the glycerol backbone. PA is then transferred to the inner mitochondrial membrane to continue cardiolipin synthesis. Fourth, magnesium-dependent phosphatidate cytidylyltransferase catalyzes the conversion of PA into CDP-diacylglycerol. Fifth, CDP-diacylglycerol--glycerol-3-phosphate 3-phosphatidyltransferase synthesizes phosphatidylglycerophosphate (PGP). Sixth, phosphatidylglycerophosphatase and protein-tyrosine phosphatase dephosphorylates PGP to form phosphatidylglycerol (PG). Last, cardiolipin synthase catalyzes the synthesis of cardiolipin by transferring a phosphatidyl group from a second CDP-diacylglycerol to PG. It requires a divalent metal cation cofactor.

Proteins
Glycerol-3-phosphate dehydrogenase [NAD(+)], cytoplasmic (GPD1, P21695); 1-Acyl-sn-glycerol-3-phosphate acyltransferase epsilon (AGPAT5, Q9NUQ2); Phosphatidate cytidylyltransferase 2 (CDS2, O95674); CDP-diacylglycerol--glycerol-3-phosphate 3-phosphatidyltransferase, mitochondrial (PGS1, Q32NB8); Phosphatidylglycerophosphatase and protein-tyrosine phosphatase 1 (PTPMT1, Q8WUK0); Cardiolipin synthase (CRLS1, Q9UJA2); Glycerol-3-phosphate acyltransferase

Genes in the diagram
GPAM

Metabolites
CDP-DG(18:1(9Z)/22:5(4Z,7Z,10Z,13Z,16Z)); Coenzyme A; Cytidine monophosphate; Cytidine triphosphate; Dihydroxyacetone phosphate; Eicosatrienoyl-CoA; Glycerol 3-phosphate; Hydrogen Ion; Linoleoyl-CoA; LysoPA(18:2(9Z,12Z)/0:0); NAD; NADH; PG(16:0/16:0); Phosphate; Pyrophosphate; Water

Reactions among these elements
1. Dihydroxyacetone phosphate + NADH => Glycerol 3-phosphate + NAD; enzyme: Glycerol-3-phosphate dehydrogenase [NAD(+)], cytoplasmic (GPD1)
2. Linoleoyl-CoA + Glycerol 3-phosphate => Coenzyme A + LysoPA(18:2(9Z,12Z)/0:0); enzyme: Glycerol-3-phosphate acyltransferase (GPAM), glycerol-3-phosphate acyltransferase

References
PMID 16678169, PMID 21173190, PMID 22409430, PMID 16460752